iFLAV (SBGlab/iFLAV): Transport, Outer Membrane Porin
Organism: Pseudomonas putida KT2440
137 reactions and 15 genes.
The model file names no subsystems; reactions are grouped by the subsystem or pathway that their identifiers have in BiGG, VMH, KEGG or MetaCyc, so a group may be only a fragment of its pathway.

1. meso 2 6 Diaminoheptanedioate transport via diffusion extracellular to periplasm (26DAHtex)
   meso 2 6 Diaminoheptanedioate [extracellular space] <=> meso 2 6 Diaminoheptanedioate [periplasm]

2. 4 aminobutyrate transport via diffusion extracellular to periplasm (ABUTtex)
   4_Aminobutanoate [extracellular space] <=> 4_Aminobutanoate [periplasm]

3. acetoacetate transport via diffusion extracellular to periplasm (ACACtex)
   Acetoacetate [extracellular space] <=> Acetoacetate [periplasm]

4. acetaldehyde transport via diffusion extracellular to periplasm (ACALDtex)
   Acetaldehyde [extracellular space] <=> Acetaldehyde [periplasm]

5. cis aconitate transport external (ACONCtex)
   cis_Aconitate [extracellular space] <=> cis_Aconitate [periplasm]
   Genes: PP_1419 or PP_2058

6. O Acetyl L serine transport via diffusion extracellular to periplasm (ACSERtex)
   O Acetyl L serine [extracellular space] <=> O Acetyl L serine [periplasm]

7. Acetate transport via diffusion extracellular to periplasm (ACtex)
   Acetate [extracellular space] <=> Acetate [periplasm]

8. adenine transport via diffusion extracellular to periplasm (ADEtex)
   Adenine [extracellular space] <=> Adenine [periplasm]

9. agmatine transport via diffusion extracellular to periplasm (AGMtex)
   Agmatine [extracellular space] <=> Agmatine [periplasm]

10. alpha ketoglutarate transport via diffusion extracellular to periplasm (AKGtex)
   2_Oxoglutarate [extracellular space] <=> 2_Oxoglutarate [periplasm]

11. D alanyl D alanine DalaDala transport via diffusion extracellular to periplasm (ALAALAtex)
   D Alanyl D alanine [extracellular space] <=> D Alanyl D alanine [periplasm]
   Genes: PP_0883

12. L alanine transport via diffusion extracellular to periplasm (ALAtex)
   L_Alanine [extracellular space] <=> L_Alanine [periplasm]

13. allantoin transport via diffusion extracellular to periplasm (ALLTNtex)
   Allantoin [extracellular space] <=> Allantoin [periplasm]

14. L arginine transport via diffusion extracellular to periplasm (ARGtex)
   L_Arginine [extracellular space] <=> L_Arginine [periplasm]
   Genes: PP_1206

15. L asparagine transport via diffusion extracellular to periplasm (ASNtex)
   L_Asparagine [extracellular space] <=> L_Asparagine [periplasm]

16. arsenite transport via diffusion extracellular to periplasm (ASO3tex)
   arsenite [extracellular space] <=> arsenite [periplasm]

17. L aspartate transport via diffusion extracellular to periplasm (ASPtex)
   L_Aspartate [extracellular space] <=> L_Aspartate [periplasm]

18. beta alanine transport via diffusion extracellular to periplasm (BALAtex)
   beta_Alanine [extracellular space] <=> beta_Alanine [periplasm]

19. Biotin transport via diffusion extracellular to periplasm (BTNtex)
   Biotin [extracellular space] <=> Biotin [periplasm]

20. butanesulfonate transport via diffusion extracellular to periplasm (BUTSO3tex)
   butanesulfonate [extracellular space] <=> butanesulfonate [periplasm]
   Genes: PP_0234

21. calcium Ca2 transport via diffusion extracellular to periplasm (CA2tex), EC 3.6.3.8
   Calcium [extracellular space] <=> Calcium [periplasm]

22. cadmium Cd2 transport via diffusion extracellular to periplasm (CD2tex)
   Cadmium [extracellular space] <=> Cadmium [periplasm]

23. L Cysteinylglycine transport via diffusion extracellular to periplasm (CGLYtex)
   Cys_Gly [extracellular space] <=> Cys_Gly [periplasm]
   Genes: PP_0883

24. choline transport via diffusion extracellular to periplasm (CHLtex)
   Choline [extracellular space] <=> Choline [periplasm]

25. citrate transport via diffusion extracellular to periplasm (CITtex)
   Citrate [extracellular space] <=> Citrate [periplasm]
   Genes: PP_1419 or PP_2058

26. chloride Cl 1 transport via diffusion extracellular to periplasm (CLtex)
   Chloride [extracellular space] <=> Chloride [periplasm]

27. Chloramphenicol transport via diffusion extracellular to periplasm (CMtex)
   Chloramphenicol [extracellular space] <=> Chloramphenicol [periplasm]

28. CO2 transport via diffusion extracellular to periplasm (CO2tex)
   CO2 [extracellular space] <=> CO2 [periplasm]
   Genes: PP_s0001

29. cobalt Co2 transport via diffusion extracellular to periplasm (COBALT2tex)
   Co2 [extracellular space] <=> Co2 [periplasm]

30. L carnitine transport via diffusion extracellular to periplasm (CRNtex)
   L_Carnitine [extracellular space] <=> L_Carnitine [periplasm]

31. cytosine transport via diffusion extracellular to periplasm (CSNtex)
   Cytosine [extracellular space] <=> Cytosine [periplasm]

32. copper Cu2 transport via diffusion extracellular to periplasm (CU2tex)
   Cu2 [extracellular space] <=> Cu2 [periplasm]

33. copper Cu1 transport via diffusion extracellular to periplasm (CUtex)
   Cu [extracellular space] <=> Cu [periplasm]

34. Cyanide transport via diffusion extracellular to periplasm (CYANtex)
   Hydrogen_cyanide [extracellular space] <=> Hydrogen_cyanide [periplasm]

35. D cysteine transport via diffusion extracellular to periplasm (CYSDtex)
   D_Cysteine [extracellular space] <=> D_Cysteine [periplasm]

36. L cysteine transport via diffusion extracellular to periplasm (CYStex)
   L_Cysteine [extracellular space] <=> L_Cysteine [periplasm]

37. D Alanine transport via diffusion extracellular to periplasm (DALAtex)
   D_Alanine [extracellular space] <=> D_Alanine [periplasm]

38. 1 5 Diaminopentane transport via diffusion extracellular to periplasm (DAPtex)
   1 5 Diaminopentane [extracellular space] <=> 1 5 Diaminopentane [periplasm]

39. dopamine transport via diffusion extracellular to periplasm (DOPAtex)
   Dopamine [extracellular space] <=> Dopamine [periplasm]

40. D serine transport via diffusion extracellular to periplasm (DSERtex)
   D_Serine [extracellular space] <=> D_Serine [periplasm]

41. D lactate transport via diffusion extracellular to periplasm (D_LACtex)
   D_Lactate [extracellular space] <=> D_Lactate [periplasm]

42. ethanolamine transport via diffusion extracellular (ETHAtex)
   Ethanolamine [extracellular space] <=> Ethanolamine [periplasm]

43. ethanesulfonate transport via diffusion extracellular to periplasm (ETHSO3tex)
   ethanesulfonate [extracellular space] <=> ethanesulfonate [periplasm]
   Genes: PP_0234

44. ethanol transport via diffusion extracellular to periplasm (ETOHtex)
   Ethanol [extracellular space] <=> Ethanol [periplasm]

45. formaldehyde transport via diffusion extracellular to periplasm (FALDtex)
   Formaldehyde [extracellular space] <=> Formaldehyde [periplasm]

46. iron II transport via diffusion extracellular to periplasm (FE2tex)
   Fe2 [extracellular space] <=> Fe2 [periplasm]

47. formate transport via diffusion extracellular to periplasm (FORtex)
   Formate [extracellular space] <=> Formate [periplasm]

48. D fructose transport via diffusion extracellular to periplasm (FRUtex)
   D_Fructose [extracellular space] <=> D_Fructose [periplasm]
   Genes: PP_1019 or PP_1445 or PP_3570

49. Fumarate transport via diffusion extracellular to periplasm (FUMtex)
   Fumarate [extracellular space] <=> Fumarate [periplasm]

50. D galactarte transport via diffusion extracellular to periplasm (GALCTtex)
   D_Galactarate [extracellular space] <=> D_Galactarate [periplasm]

51. D galacturonate transport via diffusion extracellular to periplasm (GALURtex)
   D_Galacturonate [extracellular space] <=> D_Galacturonate [periplasm]
   Genes: PP_1173

52. D gluconate transport via diffusion extracellular to periplasm (GLCNtex)
   D_Gluconate [extracellular space] <=> D_Gluconate [periplasm]
   Genes: PP_1173

53. D glucarate transport via diffusion extracellular to periplasm (GLCRtex)
   D_Glucarate [extracellular space] <=> D_Glucarate [periplasm]

54. D glucuronat transport via diffusion extracellular to periplasm (GLCURtex)
   D_Glucuronate [extracellular space] <=> D_Glucuronate [periplasm]
   Genes: PP_1173

55. glucose transport via diffusion extracellular to periplasm (GLCtex)
   D_Glucose [extracellular space] <=> D_Glucose [periplasm]
   Genes: PP_1019 or PP_1445 or PP_3570

56. L glutamine transport via diffusion extracellular to periplasm (GLNtex)
   L_Glutamine [extracellular space] <=> L_Glutamine [periplasm]
   Genes: PP_0883

57. L glutamate transport via diffusion extracellular to periplasm (GLUtex)
   L_Glutamate [extracellular space] <=> L_Glutamate [periplasm]
   Genes: PP_0883

58. Glyceraldehyde transport via diffusion extracellular to periplasm (GLYALDtex)
   D_Glyceraldehyde [extracellular space] <=> D_Glyceraldehyde [periplasm]

59. Glycine betaine transport via diffusion extracellular to periplasm (GLYBtex)
   Glycine_betaine [extracellular space] <=> Glycine_betaine [periplasm]

60. D glycerate transport via diffusion extracellular to periplasm (GLYCAtex)
   R Glycerate [extracellular space] <=> R Glycerate [periplasm]

61. glycolate transport via diffusion extracellular to periplasm (GLYCLTtex)
   Glycolate [extracellular space] <=> Glycolate [periplasm]

62. glycerol transport via diffusion extracellular to periplasm (GLYCtex)
   Glycerol [extracellular space] <=> Glycerol [periplasm]
   Genes: PP_1019 or PP_1445

63. Glycine transport via diffusion extracellular to periplasm (GLYtex)
   Glycine [extracellular space] <=> Glycine [periplasm]
   Genes: PP_0883

64. hydrogen peroxide transport via diffusion external (H2O2tex)
   Hydrogen_peroxide [extracellular space] <=> Hydrogen_peroxide [periplasm]
   Genes: PP_s0001

65. H2O transport via diffusion extracellular to periplasm (H2Otex)
   H2O [extracellular space] <=> H2O [periplasm]
   Genes: PP_s0001

66. h2s transport via diffusion extracellular to periplasm (H2Stex)
   Hydrogen_sulfide [extracellular space] <=> Hydrogen_sulfide [periplasm]

67. mercury Hg2 transport via diffusion extracellular to periplasm (HG2tex)
   Hg2 [extracellular space] <=> Hg2 [periplasm]

68. L histidine transport via diffusion extracellular to periplasm (HIStex)
   L_Histidine [extracellular space] <=> L_Histidine [periplasm]
   Genes: PP_0799

69. L homoserine transport via diffusion extracellular to periplasm (HOMtex)
   L_Homoserine [extracellular space] <=> L_Homoserine [periplasm]

70. Hypoxanthine transport via diffusion extracellular to periplasm (HYXNtex)
   Hypoxanthine [extracellular space] <=> Hypoxanthine [periplasm]

71. proton transport via diffusion extracellular to periplasm (Htex)
   H [extracellular space] <=> H [periplasm]

72. isocitrate transport external (ICITtex)
   Isocitrate [extracellular space] <=> Isocitrate [periplasm]
   Genes: PP_1419 or PP_2058

73. L isoleucine transport via diffusion extracellular to periplasm (ILEtex)
   L_Isoleucine [extracellular space] <=> L_Isoleucine [periplasm]

74. Indole transport via diffusion extracellular to periplasm (INDOLEtex)
   Indole [extracellular space] <=> Indole [periplasm]

75. isethionate transport via diffusion extracellular to periplasm (ISETACtex)
   Isethionic_acid [extracellular space] <=> Isethionic_acid [periplasm]
   Genes: PP_0234

76. potassium transport via diffusion extracellular to periplasm (Ktex)
   potassium [extracellular space] <=> potassium [periplasm]

77. L alanyl L glutamate transport via diffusion extracellular to periplasm (LALALGLUtex)
   L alanine L glutamate [extracellular space] <=> L alanine L glutamate [periplasm]
   Genes: PP_0883

78. L leucine transport via diffusion extracellular to periplasm (LEUtex)
   L_Leucine [extracellular space] <=> L_Leucine [periplasm]

79. L lysine transport via diffusion extracellular to periplasm (LYStex)
   L_Lysine [extracellular space] <=> L_Lysine [periplasm]
   Genes: PP_1206

80. L lactate transport via diffusion extracellular to periplasm (L_LACtex)
   L_Lactate [extracellular space] <=> L_Lactate [periplasm]

81. D Malate transport via diffusion extracellular to periplasm (MALDtex)
   D_Malate [extracellular space] <=> D_Malate [periplasm]

82. Malate transport via diffusion extracellular to periplasm (MALtex)
   L_Malate [extracellular space] <=> L_Malate [periplasm]

83. D mannose transport via diffusion extracellular to periplasm (MANtex)
   D_Mannose [extracellular space] <=> D_Mannose [periplasm]

84. Methanol transport via diffusion extracellular to periplasm (MEOHtex)
   Methanol [extracellular space] <=> Methanol [periplasm]
   Genes: PP_s0001

85. L methionine transport via diffusion extracellular to periplasm (METtex)
   L_Methionine [extracellular space] <=> L_Methionine [periplasm]

86. magnesium Mg2 transport via diffusion extracellular to periplasm (MG2tex)
   magnesium [extracellular space] <=> magnesium [periplasm]

87. S methyl L methionine transport via diffusion extracellular to periplasm (MMETtex)
   S Methyl L methionine [extracellular space] <=> S Methyl L methionine [periplasm]

88. Manganese Mn2 transport via diffusion extracellular to periplasm (MNtex)
   Mn2 [extracellular space] <=> Mn2 [periplasm]

89. molybdate transport via diffusion extracellular to periplasm (MOBDtex)
   Molybdate [extracellular space] <=> Molybdate [periplasm]

90. methanesulfonate transport via diffusion extracellular to periplasm (MSO3tex)
   methanesulfonate [extracellular space] <=> methanesulfonate [periplasm]
   Genes: PP_0234

91. Nicotinic acid transport via diffusion extracellular to periplasm (NACtex)
   Nicotinate [extracellular space] <=> Nicotinate [periplasm]
   Genes: PP_3939

92. sodium transport via diffusion extracellular to periplasm (NAtex)
   Sodium [extracellular space] <=> Sodium [periplasm]

93. ammonia transport via diffusion extracellular to periplasm (NH4tex)
   Ammonium [extracellular space] <=> Ammonium [periplasm]

94. nickel transport via diffusion extracellular to periplasm (NI2tex)
   nickel [extracellular space] <=> nickel [periplasm]

95. nitrite transport via diffusion extracellular to periplasm (NO2tex)
   Nitrite [extracellular space] <=> Nitrite [periplasm]

96. nitrate transport via diffusion extracellular to periplasm (NO3tex)
   Nitrate [extracellular space] <=> Nitrate [periplasm]

97. nitric oxide transport via diffusion extracellular to periplasm (NOtex)
   Nitric_oxide [extracellular space] <=> Nitric_oxide [periplasm]

98. oxygen transport via diffusion extracellular to periplasm (O2tex)
   O2 [extracellular space] <=> O2 [periplasm]
   Genes: PP_s0001

99. oxaloacetate transport extracellular (OAAtex), EC 5.3.2.2
   Oxaloacetate [extracellular space] <=> Oxaloacetate [periplasm]

100. ornithine transport via diffusion extracellular to periplasm (ORNtex)
   Ornithine [extracellular space] <=> Ornithine [periplasm]

101. Orotate transport via diffusion extracellular to periplasm (OROTtex)
   Orotate [extracellular space] <=> Orotate [periplasm]

102. phenethylacetaldehyde transport via diffusion extracellular to periplasm (PACALDtex)
   Phenylacetaldehyde [extracellular space] <=> Phenylacetaldehyde [periplasm]

103. phenethylamine transport via diffusion extracellular to periplasm (PEAMNtex)
   Phenethylamine [extracellular space] <=> Phenethylamine [periplasm]

104. L phenylalanine transport via diffusion extracellular to periplasm (PHEtex)
   L_Phenylalanine [extracellular space] <=> L_Phenylalanine [periplasm]

105. phosphate transport via diffusion extracellular to periplasm (PItex)
   Phosphate [extracellular space] <=> Phosphate [periplasm]
   Genes: PP_0037

106. Pantothenate transport via diffusion extracellular to periplasm (PNTOtex)
   R_pantothenate [extracellular space] <=> R_pantothenate [periplasm]

107. propionate transport via diffusion (PPAtex)
   Propionate n C30 [extracellular space] <=> Propionate n C30 [periplasm]

108. L Prolinylglycine transport via diffusion extracellular to periplasm (PROGLYtex)
   L_Prolinylglycine [extracellular space] <=> L_Prolinylglycine [periplasm]
   Genes: PP_0883

109. L proline transport via diffusion extracellular to periplasm (PROtex)
   L_Proline [extracellular space] <=> L_Proline [periplasm]
   Genes: PP_5250

110. putrescine transport via diffusion extracellular to periplasm (PTRCtex)
   Putrescine [extracellular space] <=> Putrescine [periplasm]

111. pyridoxamine transport via diffusion extracellular (PYDAMtex)
   Pyridoxamine [extracellular space] <=> Pyridoxamine [periplasm]

112. pyruvate transport via diffusion extracellular to periplasm (PYRtex)
   Pyruvate [extracellular space] <=> Pyruvate [periplasm]

113. ribose transport via diffusion extracellular to periplasm (RIBtex)
   D_Ribose [extracellular space] <=> D_Ribose [periplasm]

114. selenate transport via diffusion extracellular to periplasm (SELtex)
   Selenate [extracellular space] <=> Selenate [periplasm]

115. L serine transport via diffusion extracellular to periplasm (SERtex)
   L_Serine [extracellular space] <=> L_Serine [periplasm]

116. shikimate transport via diffusion extracellular to periplasm (SKMtex)
   Shikimate [extracellular space] <=> Shikimate [periplasm]

117. SO2 transport via diffusion extracellular to periplasm (SO2tex)
   sulfur_dioxide [extracellular space] <=> sulfur_dioxide [periplasm]

118. sulfite transport via diffusion extracellular to periplasm (SO3tex)
   Sulfite [extracellular space] <=> Sulfite [periplasm]

119. sulfate transport via diffusion extracellular to periplasm (SO4tex)
   Sulfate [extracellular space] <=> Sulfate [periplasm]

120. spermidine transport via diffusion extracellular to periplasm (SPMDtex)
   Spermidine [extracellular space] <=> Spermidine [periplasm]

121. succinate transport via diffusion extracellular to periplasm (SUCCtex)
   Succinate [extracellular space] <=> Succinate [periplasm]

122. sulfoaceate transport via diffusion extracellular to periplasm (SULFACtex)
   sulfoacetate [extracellular space] <=> sulfoacetate [periplasm]
   Genes: PP_0234

123. taurine transport via diffusion extracellular to periplasm (TAURtex)
   Taurine [extracellular space] <=> Taurine [periplasm]
   Genes: PP_0234

124. Thiocyanate transport via diffusion extracellular to periplasm (TCYNTtex)
   Thiocyanate [extracellular space] <=> Thiocyanate [periplasm]

125. L threonine transport via diffusion extracellular to periplasm (THRtex)
   L_Threonine [extracellular space] <=> L_Threonine [periplasm]

126. thymine transport via diffusion extracellular to periplasm (THYMtex)
   Thymine [extracellular space] <=> Thymine [periplasm]

127. L tryptophan transport via diffusion extracellular to periplasm (TRPtex)
   L_Tryptophan [extracellular space] <=> L_Tryptophan [periplasm]

128. thiosulfate transport via diffusion extracellular to periplasm (TSULtex)
   Thiosulfate [extracellular space] <=> Thiosulfate [periplasm]

129. Tetracycline transport via diffusion extracellular to periplasm (TTRCYCtex)
   tetracycline [extracellular space] <=> tetracycline [periplasm]

130. tungstate transport via diffusion extracellular to periplasm (TUNGStex)
   tungstate [extracellular space] <=> tungstate [periplasm]

131. L tyrosine transport via diffusion extracellular to periplasm (TYRtex)
   L_Tyrosine [extracellular space] <=> L_Tyrosine [periplasm]
   Genes: PP_3630

132. uracil transport via diffusion extracellular to periplasm (URAtex)
   Uracil [extracellular space] <=> Uracil [periplasm]

133. Urea transport via diffusion extracellular to periplasm (UREAtex)
   Urea [extracellular space] <=> Urea [periplasm]

134. L valine transport via diffusion extracellular to periplasm (VALtex)
   L_Valine [extracellular space] <=> L_Valine [periplasm]

135. xanthine transport via diffusion extracellular to periplasm (XANtex)
   Xanthine [extracellular space] <=> Xanthine [periplasm]

136. zinc Zn2 transport via diffusion extracellular to periplasm (Zn2tex)
   Zinc [extracellular space] <=> Zinc [periplasm]

137. Sucrose transport via diffusion extracellular to periplasm (SUCRtex)
   Sucrose [extracellular space] <=> Sucrose [periplasm]

Genes: PP_1419, PP_2058, PP_0883, PP_1206, PP_0234, PP_s0001, PP_1019, PP_1445, PP_3570, PP_1173, PP_0799, PP_3939, PP_0037, PP_5250, PP_3630